One subsystem of Lactobacillus plantarum strain PC520 (Tjmoutinho/Lactobacillus), a genome-scale metabolic model of Lactiplantibacillus plantarum: 5 reactions and 5 genes.
The model file names no subsystems; reactions are grouped by the subsystem or pathway that their identifiers have in BiGG, VMH, KEGG or MetaCyc, so a group may be only a fragment of its pathway.

1. L-cysteinylglycine dipeptidase, EC 3.4.11.1, 3.4.11.2, 3.4.11.23
   H2O + Cys-Gly <-> Glycine + L-Cysteine  (cytosol)
   Genes: 1590_._601_._peg_._573 or 1590_._601_._peg_._1881

2. gamma-L-Glutamyl-L-cysteine:glycine ligase (ADP-forming), EC 6.3.2.3
   ATP + Glycine + gamma-Glutamylcysteine -> ADP + Phosphate + GSH + H+  (cytosol)
   Genes: 1590_._601_._peg_._2522

3. Glutathione:hydrogen-peroxide oxidoreductase, EC 1.11.1.9
   H2O2 + 2 GSH -> 2 H2O + Oxidized glutathione  (cytosol)
   Genes: 1590_._601_._peg_._542 or 1590_._601_._peg_._542

4. Thiosulfate:thiol sulfurtransferase, EC 2.8.1.3
   2 GSH + H2S2O3 <-> H+ + Sulfite + Oxidized glutathione + H2S  (cytosol)
   Genes: 1590_._601_._peg_._2389

5. L-Glutamate:L-cysteine gamma-ligase (ADP-forming), EC 6.3.2.2
   ATP + L-Glutamate + L-Cysteine -> ADP + Phosphate + H+ + gamma-Glutamylcysteine  (cytosol)
   Genes: 1590_._601_._peg_._2522

Genes: 1590_._601_._peg_._2522, 1590_._601_._peg_._573, 1590_._601_._peg_._1881, 1590_._601_._peg_._542, 1590_._601_._peg_._2389

Subsystem: Glutathione metabolism